One subsystem of SRR22360819_bin.13 (ParkinsonLab/Chicken_microbiome), a genome-scale metabolic model of an organism or community that the file does not name: 7 reactions and 2 genes.

- 2-Oxoglutarate + L-Aspartate <=> L-Glutamate + Oxaloacetate in the cytosol. L-Aspartate:2-oxoglutarate aminotransferase (EC 2.6.1.1), encoded by k141_131789_1378_2529 or k141_174212_25976_24801.
- 2-Oxoglutarate + L-Phenylalanine <=> L-Glutamate + Phenylpyruvate in the cytosol. L-Phenylalanine:2-oxoglutarate aminotransferase (EC 2.6.1.1, 2.6.1.57, 2.6.1.27), encoded by k141_131789_1378_2529 or k141_174212_25976_24801.
- 2-Oxoglutarate + L-Tyrosine <=> L-Glutamate + p-hydroxyphenylpyruvate in the cytosol. L-Tyrosine:2-oxoglutarate aminotransferase (EC 2.6.1.1), encoded by k141_131789_1378_2529 or k141_174212_25976_24801.
- 2-Oxoglutarate + L-Cysteine <=> L-Glutamate + Mercaptopyruvate in the cytosol. L-Cysteine:2-oxoglutarate aminotransferase (EC 2.6.1.1), encoded by k141_131789_1378_2529 or k141_174212_25976_24801.
- 2-Oxoglutarate + L-Cysteate <=> L-Glutamate + 3-Sulfopyruvate in the cytosol. L-Cysteate:2-oxoglutarate aminotransferase (EC 2.6.1.1), encoded by k141_131789_1378_2529 or k141_174212_25976_24801.
- 2-Oxoglutarate + 3-Sulfinoalanine <=> L-Glutamate + 3-Sulfinopyruvate in the cytosol. 3-Sulfino-L-alanine:2-oxoglutarate aminotransferase (EC 2.6.1.1), encoded by k141_131789_1378_2529 or k141_174212_25976_24801.
- 2-Oxoglutarate + (2S,4R)-2-amino-4-hydroxypentanedioate <=> L-Glutamate + (2R)-2-hydroxy-4-oxopentanedioate in the cytosol. L-erythro-4-Hydroxyglutamate:2-oxoglutarate aminotransferase (EC 2.6.1.1), encoded by k141_131789_1378_2529 or k141_174212_25976_24801.

Genes: k141_131789_1378_2529, k141_174212_25976_24801

Subsystem: L-glutamate degradation II